Glycine, serine and threonine metabolism in Enterococcus faecalis V583
Subsystem of 226185.9 (emmamglass/PATHGENN), a genome-scale metabolic model of Enterococcus faecalis V583. It holds 20 reactions and 24 genes.
The model file names no subsystems; reactions are grouped by the subsystem or pathway that their identifiers have in BiGG, VMH, KEGG or MetaCyc, so a group may be only a fragment of its pathway.
Identifiers like efa:EF1661 are KEGG genes, often of other species, which seem to stand in for this genome's matching genes.

1. dihydrolipoylprotein:NAD+ oxidoreductase (rxn30386_c), EC 1.8.1.4
   Dihydrolipolprotein + NAD <-> Lipoylprotein + NADH + H+  (cytosol)
   Genes: efa:EF1661 or efa:EF1356

2. Aspartate Kinase (rxn27724_c), EC 2.7.2.4
   ATP + L-Aspartate <-> 4-Phospho-L-aspartate + ADP  (cytosol)
   Genes: efa:EF0368

3. Aspartate-Semialdehyde Dehydrogenase (rxn33374_c), EC 1.2.1.11
   NADPH + H+ + 4-Phospho-L-aspartate <-> L-Aspartate4-semialdehyde + NADP + Phosphate  (cytosol)
   Genes: efa:EF1183 or kci:CKCE_0405

4. Homoserine Dehydrogenase (rxn27933_c), EC 1.1.1.3
   NAD + L-Homoserine <-> NADH + H+ + L-Aspartate4-semialdehyde  (cytosol)
   Genes: efa:EF2422

5. Homoserine Dehydrogenase (rxn27932_c), EC 1.1.1.3
   NADP + L-Homoserine <-> NADPH + H+ + L-Aspartate4-semialdehyde  (cytosol)
   Genes: efa:EF2422

6. ATP:L-homoserine O-phosphotransferase (rxn38153_c), EC 2.7.1.39
   L-Homoserine + ATP -> O-Phospho-L-homoserine + ADP + H+  (cytosol)
   Genes: efa:EF2420 or hsw:Hsw_PA0101

7. O-Phospho-L-homoserine phospho-lyase (adding water) (rxn31088_c), EC 4.2.3.1, 4.2.99.2
   H2O + O-Phospho-L-homoserine -> L-Threonine + Phosphate  (cytosol)
   Genes: efa:EF2421

8. Glycine Transaminase (rxn35212_c), EC 2.6.1.4, 2.6.1.44
   Glyoxalate + L-Glutamate <-> 2-Oxoglutarate + Glycine  (cytosol)
   Genes: tfr:BR63_07000

9. 5,10-Methylenetetrahydrofolate:glycine hydroxymethyltransferase (rxn38130_c), EC 2.1.2.1
   L-Serine + Tetrahydrofolate <-> H2O + Glycine + 5-10-Methylenetetrahydrofolate  (cytosol)
   Genes: aji:C0Z10_10315 or efa:EF2550

10. Serine--Glyoxylate Aminotransferase (rxn33134_c), EC 2.6.1.45
   Glyoxalate + L-Serine <-> Hydroxypyruvate + Glycine  (cytosol)
   Genes: tfr:BR63_07000

11. Arginine-Glycine Transamidinase (rxn19855_c), EC 2.1.4.1
   L-Arginine + Glycine <-> Glycocyamine + Ornithine  (cytosol)
   Genes: pmad:BAY61_05430

12. Serine--Pyruvate Aminotransferase (rxn33642_c), EC 2.6.1.51
   Pyruvate + L-Serine <-> L-Alanine + Hydroxypyruvate  (cytosol)
   Genes: tfr:BR63_07000

13. D-Glycerate Dehydrogenase (rxn38885_c), EC 1.1.1.79, 1.1.1.81
   NADP + Glycerate <-> NADPH + H+ + Hydroxypyruvate  (cytosol)
   Genes: baci:B1NLA3E_11100

14. D-Glycerate Dehydrogenase (rxn27943_c), EC 1.1.1.26, 1.1.1.29, 1.1.1.81
   NAD + Glycerate <-> NADH + H+ + Hydroxypyruvate  (cytosol)
   Genes: baci:B1NLA3E_11100 or tex:Teth514_1080

15. L-O-Phosphoserine phosphohydrolase (rxn30983_c), EC 3.1.3.3
   phosphoserine + H2O -> Phosphate + L-Serine  (cytosol)
   Genes: obj:EIO64_02585 or pmm:PMM0515

16. L-Serine Ammonia-Lyase (rxn32961_c), EC 4.2.1.13, 4.3.1.17, 4.3.1.19
   L-Serine -> NH3 + Pyruvate  (cytosol)
   Genes: efl:EF62_0483 or efa:EF0099 or efa:EF2722 or efa:EF2721

17. L-Serine Hydro-Lyase (Adding Hydrogen Sulfide, L-Cysteine-Forming) (rxn05909_c), EC 4.2.1.22
   L-Serine + H+ + H2S <-> H2O + L-Cysteine  (cytosol)
   Genes: pbf:CFX0092_A0187

18. CYSTATHIONINE-BETA-SYNTHASE-RXN (rxn30635_c), EC 4.2.1.22
   L-Serine + Homocysteine <-> H2O + (2R)-2-azaniumyl-4-{[(2R)-2-azaniumyl-2-carboxylatoethyl]sulfanyl}butanoate  (cytosol)
   Genes: pbf:CFX0092_A0187

19. R09800 (rxn16641_c), EC 3.5.4.44
   Ectoine + H2O <-> (2S)-2-acetamido-4-aminobutanoate  (cytosol)
   Genes: bbev:BBEV_1548

20. Creatine amidinohydrolase (rxn01142_c), EC 3.5.3.3
   Creatine + H2O -> Urea + Sarcosine  (cytosol)
   Genes: mamo:A6B35_32655